Cardiolipin Biosynthesis CL(12:0/a-13:0/a-15:0/i-18:0) (PW193573)

Organism: Homo sapiens
Category: Metabolic

Summary
Cardiolipin (CL) is an important component of the inner mitochondrial membrane where it constitutes about 20% of the total lipid composition. It is essential for the optimal function of numerous enzymes that are involved in mitochondrial energy metabolism (Wikipedia). Cardiolipin biosynthesis occurs mainly in the mitochondria, but there also exists an alternative synthesis route for CDP-diacylglycerol that takes place in the endoplasmic reticulum. This second route may supplement this pathway. All membrane-localized enzymes are coloured dark green in the image. First, dihydroxyacetone phosphate (or glycerone phosphate) from glycolysis is used by the cytosolic enzyme glycerol-3-phosphate dehydrogenase [NAD(+)] to synthesize sn-glycerol 3-phosphate. Second, the mitochondrial outer membrane enzyme glycerol-3-phosphate acyltransferase esterifies an acyl-group to the sn-1 position of sn-glycerol 3-phosphate to form 1-acyl-sn-glycerol 3-phosphate (lysophosphatidic acid or LPA). Third, the enzyme 1-acyl-sn-glycerol-3-phosphate acyltransferase converts LPA into phosphatidic acid (PA or 1,2-diacyl-sn-glycerol 3-phosphate) by esterifying an acyl-group to the sn-2 position of the glycerol backbone. PA is then transferred to the inner mitochondrial membrane to continue cardiolipin synthesis. Fourth, magnesium-dependent phosphatidate cytidylyltransferase catalyzes the conversion of PA into CDP-diacylglycerol. Fifth, CDP-diacylglycerol--glycerol-3-phosphate 3-phosphatidyltransferase synthesizes phosphatidylglycerophosphate (PGP). Sixth, phosphatidylglycerophosphatase and protein-tyrosine phosphatase dephosphorylates PGP to form phosphatidylglycerol (PG). Last, cardiolipin synthase catalyzes the synthesis of cardiolipin by transferring a phosphatidyl group from a second CDP-diacylglycerol to PG. It requires a divalent metal cation cofactor.

Proteins
Glycerol-3-phosphate dehydrogenase [NAD(+)], cytoplasmic (GPD1, P21695); 1-Acyl-sn-glycerol-3-phosphate acyltransferase epsilon (AGPAT5, Q9NUQ2); Phosphatidate cytidylyltransferase 2 (CDS2, O95674); CDP-diacylglycerol--glycerol-3-phosphate 3-phosphatidyltransferase, mitochondrial (PGS1, Q32NB8); Phosphatidylglycerophosphatase and protein-tyrosine phosphatase 1 (PTPMT1, Q8WUK0); Cardiolipin synthase (CRLS1, Q9UJA2); Glycerol-3-phosphate acyltransferase

Genes in the diagram
GPAM

Metabolites
Anteisotridecanoyl-CoA; CDP-DG(a-15:0/i-18:0); Coenzyme A; Cytidine monophosphate; Cytidine triphosphate; Dihydroxyacetone phosphate; Glycerol 3-phosphate; Hydrogen Ion; Lauroyl-CoA; LysoPA(12:0/0:0); NAD; NADH; PG(16:0/16:0); Phosphate; Pyrophosphate; Water

Reactions among these elements
1. Dihydroxyacetone phosphate + NADH => Glycerol 3-phosphate + NAD; catalyst: Glycerol-3-phosphate dehydrogenase [NAD(+)], cytoplasmic (GPD1)
2. Lauroyl-CoA + Glycerol 3-phosphate => Coenzyme A + LysoPA(12:0/0:0); catalyst: Glycerol-3-phosphate acyltransferase (GPAM), glycerol-3-phosphate acyltransferase

References
PMID 16678169, PMID 21173190, PMID 22409430, PMID 16460752